One subsystem of AGORA2 Escherichia coli KTE20, a genome-scale metabolic model of Escherichia coli KTE20, version 2.01: 206 reactions and 73 genes (part 1 of 2).

- 2-Acyl-1-(1-Alkenyl)-Sn-Glycero-3-Phosphate + H2O <=> 1-Alkenyl-2-acylglycerol + 2 H+ + phosphate in the cytosol. 2-Acyl-1-(1-alkenyl)-sn-glycero-3-phosphate hydrolase, encoded by WP_001336489.1.
- 1-alkyl-sn-glycerol 3-phosphate(1-) + Acetyl-CoA + H+ <=> 2-Acetyl-1-alkyl-sn-glycero-3-phosphate + CoA in the cytosol. Acetyl-CoA:1-alkyl-sn-glycero-3-phosphate 2-O-acetyltransferase, encoded by WE7_RS00615 or WP_000989429.1.
- 14-methyl-hexa-decanoyl-ACP + CoA <=> acyl carrier protein + fa12coa,Anteiso-C17:0 CoA Anteisoheptadecanoyl-CoA in the cytosol. 14-methyl-hexa-decanoyl-ACP[acyl-carrier-protein] transferase (EC 2.3.1.180), encoded by WP_000191358.1 or WE7_RS05265.
- 2-methylbutanoyl-CoA(4-) + acyl carrier protein <=> 2-methylbutanoyl-ACP,2-methylbutyryl-ACP + CoA in the cytosol. 2-methylbutanoyl-CoA[acyl-carrier-protein] transferase (EC 2.3.1.180), encoded by WP_000191358.1 or WE7_RS05265.
- 12-methyl-tetra-decanoyl-ACP + CoA <=> acyl carrier protein + fa4coa,Anteiso-C15:0 CoA Anteisopentadecanoyl-CoA in the cytosol. 12-methyl-tetra-decanoyl-ACP[acyl-carrier-protein] transferase (EC 2.3.1.180), encoded by WE7_RS05265 or WP_000191358.1.
- acyl carrier protein + isobutyryl-CoA(4-) <=> 2-methylpropionyl-ACP,isobutyryl-ACP + CoA in the cytosol. 2-methylpropionyl-CoA[acyl-carrier-protein] transferase (EC 2.3.1.180), encoded by WP_000191358.1 or WE7_RS05265.
- 14-methyl-pentadecanoyl-ACP + CoA <=> acyl carrier protein + fa6coa,Iso-C16:0 CoA Isohexadecanoyl-CoA in the cytosol. 14-methyl-pentadecanoyl-ACP[acyl-carrier-protein] transferase (EC 2.3.1.180), encoded by WP_000191358.1 or WE7_RS05265.
- 15-methyl-hexa-decanoyl-ACP + CoA <=> acyl carrier protein + fa11coa, Iso-C17:0 CoA Isoheptadecanoyl-CoA in the cytosol. 15-methyl-hexa-decanoyl-ACP[acyl-carrier-protein] transferase (EC 2.3.1.180), encoded by WP_000191358.1 or WE7_RS05265.
- 13-methyl-tetra-decanoyl-ACP + CoA <=> acyl carrier protein + fa3coa,Iso-C15:0 CoA Isopentadecanoyl-CoA in the cytosol. 13-methyl-tetra-decanoyl-ACP[acyl-carrier-protein] transferase (EC 2.3.1.180), encoded by WE7_RS05265 or WP_000191358.1.
- 12-methyl-tridecanoyl-ACP + CoA <=> acyl carrier protein + fa1coa,Iso-C14:0 CoA Isotetradecanoyl-CoA in the cytosol. 12-methyl-tridecanoyl-ACP[acyl-carrier-protein] transferase (EC 2.3.1.180), encoded by WP_000191358.1 or WE7_RS05265.
- acyl carrier protein + Isovaleryl-CoA <=> 3-methylbutanoyl-ACP,isovaleryl-ACP + CoA in the cytosol. 3-methylbutanoyl-CoA[acyl-carrier-protein] transferase (EC 2.3.1.180), encoded by WP_000191358.1 or WE7_RS05265.
- CoA + Palmitoyl-ACP (n-C16:0ACP) <=> acyl carrier protein + Palmitoyl-CoA (n-C16:0CoA) in the cytosol. hexadecanoyl-ACP[acyl-carrier-protein] transferase (EC 2.3.1.180), encoded by WP_000191358.1 or WE7_RS05265.
- CoA + Octadecanoyl-ACP (n-C18:0ACP) <=> acyl carrier protein + Stearoyl-CoA (n-C18:0CoA) in the cytosol. stearyl-ACP[acyl-carrier-protein] transferase (EC 2.3.1.180), encoded by WP_000191358.1 or WE7_RS05265.
- CoA + Myristoyl-ACP (n-C14:0ACP) <=> acyl carrier protein + Tetradecanoyl-CoA (n-C14:0CoA) in the cytosol. tetradecanoyl-ACP[acyl-carrier-protein] transferase (EC 2.3.1.180), encoded by WP_000191358.1 or WE7_RS05265.
- 1-tetradecanoyl-sn-glycerol 3-phosphate + Tetradecanoyl-CoA (n-C14:0CoA) => CoA + 1,2-ditetradecanoyl-sn-glycerol 3-phosphate in the cytosol. myristoyl-1-acylglycerol-3-phosphate O-acyltransferase (EC 2.3.1.51), encoded by WP_000965712.1 or WE7_RS15335.
- CTP + H+ + 1,2-ditetradecanoyl-sn-glycerol 3-phosphate => CDP-1,2-ditetradecanoylglycerol + Diphosphate in the cytosol. CDP-diacylglycerol synthetase (n-C14:0) (EC 2.7.7.41), encoded by WP_020233386.1 or WE7_RS24495.
- CDP-1,2-ditetradecanoylglycerol + H2O => CMP + 2 H+ + 1,2-ditetradecanoyl-sn-glycerol 3-phosphate in the cytosol. CDP-Diacylglycerol pyrophostatase (n-C14:0) (EC 3.6.1.26), encoded by WE7_RS10530 or WP_000708998.1.
- CDP-1,2-ditetradecanoylglycerol + Glycerol 3-phosphate => CMP + H+ + Phosphatidylglycerophosphate (ditetradecanoyl, n-C14:0) in the cytosol. Phosphatidylglycerol synthase (n-C14:0) (EC 2.7.8.5), encoded by WE7_RS21845 or WE7_RS02495 or WP_001160187.1.
- H2O + Phosphatidylglycerophosphate (ditetradecanoyl, n-C14:0) => Phosphatidylglycerol (ditetradecanoyl, n-C14:0) + phosphate in the cytosol. phosphatidylglycerol phosphate phosphatase (n-C14:0) (EC 3.1.3.27), encoded by (WE7_RS23130 or WP_000154043.1) or (WE7_RS04050 or WP_001256550.1).
- 2 Phosphatidylglycerol (ditetradecanoyl, n-C14:0) <=> cardiolipin (tetratetradecanoyl, n-C14:0) + Glycerol in the cytosol. myristoyl-cardiolipin synthase (EC 2.7.8.-), encoded by WE7_RS04570 or WE7_RS06955.
- 2 Phosphatidylglycerol (dihexadecanoyl, n-C16:0) <=> cardiolipin (tetrahexadecanoyl, n-C16:0) + Glycerol in the cytosol. palmitoyl-cardiolipin synthase (EC 2.7.8.-), encoded by WE7_RS06955 or WE7_RS04570.
- 2 Phosphatidylglycerol (dioctadecanoyl, n-C18:0) <=> cardiolipin (tetraoctadecanoyl, n-C18:0) + Glycerol in the cytosol. stearoyl-cardiolipin synthase (EC 2.7.8.-), encoded by WE7_RS04570 or WE7_RS06955.
- 2 Phosphatidylglycerol (12-methyl-tetradecanoyl, anteiso-C15) <=> cardiolipin (12-methyl-tetradecanoyl, anteiso-C15) + Glycerol in the cytosol. anteisopentadecanoyl-cardiolipin synthase (EC 2.7.8.-), encoded by WE7_RS06955 or WE7_RS04570.
- 2 Phosphatidylglycerol (14-methyl-hexadecanoyl, anteiso-C17) <=> cardiolipin (14-methyl-hexadecanoyl, anteiso-C17) + Glycerol in the cytosol. anteisoheptadecanoyl-cardiolipin synthase (EC 2.7.8.-), encoded by WE7_RS06955 or WE7_RS04570.
- 2 Phosphatidylglycerol (12-methyltridecanoyl, iso-C14) <=> cardiolipin (12-methyl-tridecanoyl, iso-C14) + Glycerol in the cytosol. isotetradecanoyl-cardiolipin synthase (EC 2.7.8.-), encoded by WE7_RS04570 or WE7_RS06955.
- 2 Phosphatidylglycerol (13-methyltetradecanoyl, iso-C15) <=> cardiolipin (13-methyl-tetradecanoyl, iso-C15) + Glycerol in the cytosol. isopentadecanoyl-cardiolipin synthase (EC 2.7.8.-), encoded by WE7_RS06955 or WE7_RS04570.
- 2 Phosphatidylglycerol (14-methylpentadecanoyl, iso-C16) <=> cardiolipin (14-methyl-pentadecanoyl, iso-C16) + Glycerol in the cytosol. isohexadecanoyl-cardiolipin synthase (EC 2.7.8.-), encoded by WE7_RS06955 or WE7_RS04570.
- 2 Phosphatidylglycerol (15-methyl-hexadecanoyl, iso-C17) <=> cardiolipin (15-methyl-hexadecanoyl, iso-C17) + Glycerol in the cytosol. isoheptadecanoyl-cardiolipin synthase (EC 2.7.8.-), encoded by WE7_RS04570 or WE7_RS06955.
- Glycerol + NAD+ => glycerone + H+ + NADH in the cytosol. Glycerol dehydrogenase (EC 1.1.1.6), encoded by (WP_000373992.1 or WE7_RS07845 or WE7_RS10355) or (WP_000373992.1 or WE7_RS07845 or WE7_RS10355).
- ATP + Glycerol => ADP + Glycerol 3-phosphate + H+ in the cytosol. Glycerol Kinase (EC 2.7.1.30), encoded by WP_000136788.1 or WE7_RS10490.
- Dodecanoyl-ACP (n-C12:0ACP) + Glycerol 3-phosphate => 1-acyl-sn-glycerol 3-phosphate(2-) + acyl carrier protein in the cytosol. glycerol-3-phosphate acyltransferase (C12:0) (EC 2.3.1.15), encoded by (WP_001272796.1 or WE7_RS09870) or (WE7_RS05275 and WE7_RS15130).
- 1-acyl-sn-glycerol 3-phosphate(2-) + Dodecanoyl-ACP (n-C12:0ACP) => acyl carrier protein + 1,2-didodecanoyl-sn-glycerol 3-phosphate in the cytosol. 1-tetradecanoyl-sn-glycerol 3-phosphate O-acyltransferase (n-C12:0) (EC 2.3.1.51), encoded by WP_000965712.1 or WE7_RS15335.
- CTP + H+ + 1,2-didodecanoyl-sn-glycerol 3-phosphate => CDP-1,2-didodecanoylglycerol + Diphosphate in the cytosol. CDP-diacylglycerol synthetase (n-C12:0) (EC 2.7.7.41), encoded by WE7_RS24495 or WP_020233386.1.
- CDP-1,2-didodecanoylglycerol + H2O => CMP + 2 H+ + 1,2-didodecanoyl-sn-glycerol 3-phosphate in the cytosol. CDP-Diacylglycerol pyrophostatase (n-C12:0) (EC 3.6.1.26), encoded by WE7_RS10530 or WP_000708998.1.
- CDP-1,2-didodecanoylglycerol + Glycerol 3-phosphate => CMP + H+ + Phosphatidylglycerophosphate (didodecanoyl, n-C12:0) in the cytosol. Phosphatidylglycerol synthase (n-C12:0) (EC 2.7.8.5), encoded by WP_001160187.1 or WE7_RS02495 or WE7_RS21845.
- H2O + Phosphatidylglycerophosphate (didodecanoyl, n-C12:0) => Phosphatidylglycerol (didodecanoyl, n-C12:0) + phosphate in the cytosol. phosphatidylglycerol phosphate phosphatase (n-C14:0) (EC 3.1.3.27), encoded by (WP_000154043.1 or WE7_RS23130) or (WE7_RS04050 or WP_001256550.1).
- CDP-1,2-didodecanoylglycerol + L-serine => CMP + H+ + phosphatidylserine (didodecanoyl, n-C12:0) in the cytosol. Phosphatidylserine syntase (n-C12:0) (EC 2.7.8.8), encoded by WE7_RS18090.
- H+ + phosphatidylserine (didodecanoyl, n-C12:0) => CO2 + phosphatidylethanolamine (didodecanoyl, n-C12:0) in the cytosol. Phosphatidylserine decarboxylase (n-C12:0) (EC 4.1.1.65), encoded by WE7_RS08795.
- 1-acyl-sn-glycerol 3-phosphate(2-) + H2O => laurate + Glycerol 3-phosphate + H+ in the cytosol. Lysophospholipase L1 (2-acylglycerophosphotidate, n-C12:0) (EC 3.1.1.5), encoded by WP_000487664.1 or WE7_RS11030.
- Glycerol 3-phosphate + Myristoyl-ACP (n-C14:0ACP) => 1-tetradecanoyl-sn-glycerol 3-phosphate + acyl carrier protein in the cytosol. glycerol-3-phosphate acyltransferase (C14:0) (EC 2.3.1.15), encoded by (WE7_RS09870 or WP_001272796.1) or (WE7_RS15130 and WE7_RS05275).
- 1-tetradecanoyl-sn-glycerol 3-phosphate + Myristoyl-ACP (n-C14:0ACP) => acyl carrier protein + 1,2-ditetradecanoyl-sn-glycerol 3-phosphate in the cytosol. 1-tetradecanoyl-sn-glycerol 3-phosphate O-acyltransferase (n-C14:0) (EC 2.3.1.51), encoded by WE7_RS15335 or WP_000965712.1.
- 1-tetradecanoyl-sn-glycerol 3-phosphate + H2O => Glycerol 3-phosphate + H+ + tetradecanoate (n-C14:0) in the cytosol. Lysophospholipase L1 (2-acylglycerophosphotidate, n-C14:0) (EC 3.1.1.5), encoded by WE7_RS11030 or WP_000487664.1.
- Glycerol 3-phosphate + cis-tetradec-7-enoyl-[acyl-carrier protein] (n-C14:1) => 1-tetradec-7-enoyl-sn-glycerol 3-phosphate + acyl carrier protein in the cytosol. glycerol-3-phosphate acyltransferase (C14:1) (EC 2.3.1.15), encoded by (WE7_RS09870 or WP_001272796.1) or (WE7_RS05275 and WE7_RS15130).
- 1-tetradec-7-enoyl-sn-glycerol 3-phosphate + cis-tetradec-7-enoyl-[acyl-carrier protein] (n-C14:1) => acyl carrier protein + 1,2-ditetradec-7-enoyl-sn-glycerol 3-phosphate in the cytosol. 1-tetradec-7-enoyl-sn-glycerol 3-phosphate O-acyltransferase (n-C14:1) (EC 2.3.1.51), encoded by WE7_RS15335 or WP_000965712.1.
- CTP + H+ + 1,2-ditetradec-7-enoyl-sn-glycerol 3-phosphate => CDP-1,2-ditetradec-7-enoylglycerol + Diphosphate in the cytosol. CDP-diacylglycerol synthetase (n-C14:1) (EC 2.7.7.41), encoded by WP_020233386.1 or WE7_RS24495.
- CDP-1,2-ditetradec-7-enoylglycerol + H2O => CMP + 2 H+ + 1,2-ditetradec-7-enoyl-sn-glycerol 3-phosphate in the cytosol. CDP-Diacylglycerol pyrophostatase (n-C14:1) (EC 3.6.1.26), encoded by WE7_RS10530 or WP_000708998.1.
- CDP-1,2-ditetradec-7-enoylglycerol + Glycerol 3-phosphate => CMP + H+ + Phosphatidylglycerophosphate (ditetradec-7-enoyl, n-C14:1) in the cytosol. Phosphatidylglycerol synthase (n-C14:1) (EC 2.7.8.5), encoded by WP_001160187.1 or WE7_RS02495 or WE7_RS21845.
- H2O + Phosphatidylglycerophosphate (ditetradec-7-enoyl, n-C14:1) => Phosphatidylglycerol (ditetradec-7-enoyl, n-C14:1) + phosphate in the cytosol. phosphatidylglycerol phosphate phosphatase (n-C14:1) (EC 3.1.3.27), encoded by (WE7_RS23130 or WP_000154043.1) or (WE7_RS04050 or WP_001256550.1).
- CDP-1,2-ditetradec-7-enoylglycerol + L-serine => CMP + H+ + phosphatidylserine (ditetradec-7-enoyl, n-C14:1) in the cytosol. Phosphatidylserine syntase (n-C14:1) (EC 2.7.8.8), encoded by WE7_RS18090.
- H+ + phosphatidylserine (ditetradec-7-enoyl, n-C14:1) => CO2 + phosphatidylethanolamine (ditetradec-7-enoyl, n-C14:1) in the cytosol. Phosphatidylserine decarboxylase (n-C14:1) (EC 4.1.1.65), encoded by WE7_RS08795.
- 1-tetradec-7-enoyl-sn-glycerol 3-phosphate + H2O => Glycerol 3-phosphate + H+ + tetradecenoate (n-C14:1) in the cytosol. Lysophospholipase L1 (2-acylglycerophosphotidate, n-C14:1) (EC 3.1.1.5), encoded by WE7_RS11030 or WP_000487664.1.
- Glycerol 3-phosphate + Palmitoyl-ACP (n-C16:0ACP) => 1-hexadecanoyl-sn-glycerol 3-phosphate + acyl carrier protein in the cytosol. glycerol-3-phosphate acyltransferase (C16:0) (EC 2.3.1.15), encoded by (WP_001272796.1 or WE7_RS09870) or (WE7_RS05275 and WE7_RS15130).
- 1-hexadecanoyl-sn-glycerol 3-phosphate + Palmitoyl-CoA (n-C16:0CoA) => CoA + 1,2-dihexadecanoyl-sn-glycerol 3-phosphate in the cytosol. palmitoyl-1-acylglycerol-3-phosphate O-acyltransferase (EC 2.3.1.51), encoded by WP_000965712.1 or WE7_RS15335.
- CTP + H+ + 1,2-dihexadecanoyl-sn-glycerol 3-phosphate => CDP-1,2-dihexadecanoylglycerol + Diphosphate in the cytosol. CDP-diacylglycerol synthetase (n-C16:0) (EC 2.7.7.41), encoded by WE7_RS24495 or WP_020233386.1.
- CDP-1,2-dihexadecanoylglycerol + H2O => CMP + 2 H+ + 1,2-dihexadecanoyl-sn-glycerol 3-phosphate in the cytosol. CDP-Diacylglycerol pyrophostatase (n-C16:0) (EC 3.6.1.26), encoded by WP_000708998.1 or WE7_RS10530.
- CDP-1,2-dihexadecanoylglycerol + Glycerol 3-phosphate => CMP + H+ + Phosphatidylglycerophosphate (dihexadecanoyl, n-C16:0) in the cytosol. Phosphatidylglycerol synthase (n-C16:0) (EC 2.7.8.5), encoded by WE7_RS21845 or WE7_RS02495 or WP_001160187.1.
- H2O + Phosphatidylglycerophosphate (dihexadecanoyl, n-C16:0) => Phosphatidylglycerol (dihexadecanoyl, n-C16:0) + phosphate in the cytosol. phosphatidylglycerol phosphate phosphatase (n-C16:0) (EC 3.1.3.27), encoded by (WE7_RS23130 or WP_000154043.1) or (WP_001256550.1 or WE7_RS04050).
- CDP-1,2-dihexadecanoylglycerol + L-serine => CMP + H+ + phosphatidylserine (dihexadecanoyl, n-C16:0) in the cytosol. Phosphatidylserine syntase (n-C16:0) (EC 2.7.8.8), encoded by WE7_RS18090.
- H+ + phosphatidylserine (dihexadecanoyl, n-C16:0) => CO2 + phosphatidylethanolamine (dihexadecanoyl, n-C16:0) in the cytosol. Phosphatidylserine decarboxylase (n-C16:0) (EC 4.1.1.65), encoded by WE7_RS08795.
- 1-hexadecanoyl-sn-glycerol 3-phosphate + Palmitoyl-ACP (n-C16:0ACP) => acyl carrier protein + 1,2-dihexadecanoyl-sn-glycerol 3-phosphate in the cytosol. 1-hexadecanoyl-sn-glycerol 3-phosphate O-acyltransferase (n-C16:0) (EC 2.3.1.51), encoded by WE7_RS15335 or WP_000965712.1.
- 1-hexadecanoyl-sn-glycerol 3-phosphate + H2O => Glycerol 3-phosphate + H+ + Hexadecanoate (n-C16:0) in the cytosol. Lysophospholipase L1 (2-acylglycerophosphotidate, n-C16:0) (EC 3.1.1.5), encoded by WE7_RS11030 or WP_000487664.1.
- Glycerol 3-phosphate + cis-hexadec-9-enoyl-[acyl-carrier protein] (n-C16:1) => 1-hexadec-9-enoyl-sn-glycerol 3-phosphate + acyl carrier protein in the cytosol. glycerol-3-phosphate acyltransferase (C16:1) (EC 2.3.1.15), encoded by (WE7_RS09870 or WP_001272796.1) or (WE7_RS05275 and WE7_RS15130).
- 1-hexadec-9-enoyl-sn-glycerol 3-phosphate + cis-hexadec-9-enoyl-[acyl-carrier protein] (n-C16:1) => acyl carrier protein + 1,2-dihexadec-9-enoyl-sn-glycerol 3-phosphate in the cytosol. 1-hexadec-7-enoyl-sn-glycerol 3-phosphate O-acyltransferase (n-C16:1) (EC 2.3.1.51), encoded by WP_000965712.1 or WE7_RS15335.
- CTP + H+ + 1,2-dihexadec-9-enoyl-sn-glycerol 3-phosphate => CDP-1,2-dihexadec-9-enoylglycerol + Diphosphate in the cytosol. CDP-diacylglycerol synthetase (n-C16:1) (EC 2.7.7.41), encoded by WE7_RS24495 or WP_020233386.1.
- CDP-1,2-dihexadec-9-enoylglycerol + H2O => CMP + 2 H+ + 1,2-dihexadec-9-enoyl-sn-glycerol 3-phosphate in the cytosol. CDP-Diacylglycerol pyrophostatase (n-C16:1) (EC 3.6.1.26), encoded by WE7_RS10530 or WP_000708998.1.
- CDP-1,2-dihexadec-9-enoylglycerol + Glycerol 3-phosphate => CMP + H+ + Phosphatidylglycerophosphate (dihexadec-9-enoyl, n-C16:1) in the cytosol. Phosphatidylglycerol synthase (n-C16:1) (EC 2.7.8.5), encoded by WP_001160187.1 or WE7_RS02495 or WE7_RS21845.
- H2O + Phosphatidylglycerophosphate (dihexadec-9-enoyl, n-C16:1) => Phosphatidylglycerol (dihexadec-9-enoyl, n-C16:1) + phosphate in the cytosol. phosphatidylglycerol phosphate phosphatase (n-C16:1) (EC 3.1.3.27), encoded by (WE7_RS23130 or WP_000154043.1) or (WP_001256550.1 or WE7_RS04050).
- CDP-1,2-dihexadec-9-enoylglycerol + L-serine => CMP + H+ + phosphatidylserine (dihexadec-9-enoyl, n-C16:1) in the cytosol. Phosphatidylserine syntase (n-C16:1) (EC 2.7.8.8), encoded by WE7_RS18090.
- H+ + phosphatidylserine (dihexadec-9-enoyl, n-C16:1) => CO2 + phosphatidylethanolamine (dihexadec-9enoyl, n-C16:1) in the cytosol. Phosphatidylserine decarboxylase (n-C16:1) (EC 4.1.1.65), encoded by WE7_RS08795.
- 1-hexadec-9-enoyl-sn-glycerol 3-phosphate + H2O => Glycerol 3-phosphate + H+ + Hexadecenoate (n-C16:1) in the cytosol. Lysophospholipase L1 (2-acylglycerophosphotidate, n-C16:1) (EC 3.1.1.5), encoded by WE7_RS11030 or WP_000487664.1.
- Glycerol 3-phosphate + Octadecanoyl-ACP (n-C18:0ACP) => 1-octadecanoyl-sn-glycerol 3-phosphate + acyl carrier protein in the cytosol. glycerol-3-phosphate acyltransferase (C18:0) (EC 2.3.1.15), encoded by (WP_001272796.1 or WE7_RS09870) or (WE7_RS05275 and WE7_RS15130).
- 1-octadecanoyl-sn-glycerol 3-phosphate + Stearoyl-CoA (n-C18:0CoA) => CoA + 1,2-dioctadecanoyl-sn-glycerol 3-phosphate in the cytosol. stearoyl-1-acylglycerol-3-phosphate O-acyltransferase (EC 2.3.1.51), encoded by WP_000965712.1 or WE7_RS15335.
- CTP + H+ + 1,2-dioctadecanoyl-sn-glycerol 3-phosphate => CDP-1,2-dioctadecanoylglycerol + Diphosphate in the cytosol. CDP-diacylglycerol synthetase (n-C18:0) (EC 2.7.7.41), encoded by WP_020233386.1 or WE7_RS24495.
- CDP-1,2-dioctadecanoylglycerol + H2O => CMP + 2 H+ + 1,2-dioctadecanoyl-sn-glycerol 3-phosphate in the cytosol. CDP-Diacylglycerol pyrophostatase (n-C18:0) (EC 3.6.1.26), encoded by WP_000708998.1 or WE7_RS10530.
- CDP-1,2-dioctadecanoylglycerol + Glycerol 3-phosphate => CMP + H+ + Phosphatidylglycerophosphate (dioctadecanoyl, n-C18:0) in the cytosol. Phosphatidylglycerol synthase (n-C18:0) (EC 2.7.8.5), encoded by WE7_RS21845 or WE7_RS02495 or WP_001160187.1.
- H2O + Phosphatidylglycerophosphate (dioctadecanoyl, n-C18:0) => Phosphatidylglycerol (dioctadecanoyl, n-C18:0) + phosphate in the cytosol. phosphatidylglycerol phosphate phosphatase (n-C18:0) (EC 3.1.3.27), encoded by (WP_000154043.1 or WE7_RS23130) or (WE7_RS04050 or WP_001256550.1).
- CDP-1,2-dioctadecanoylglycerol + L-serine => CMP + H+ + phosphatidylserine (dioctadecanoyl, n-C18:0) in the cytosol. Phosphatidylserine syntase (n-C18:0) (EC 2.7.8.8), encoded by WE7_RS18090.
- H+ + phosphatidylserine (dioctadecanoyl, n-C18:0) => CO2 + phosphatidylethanolamine (dioctadecanoyl, n-C18:0) in the cytosol. Phosphatidylserine decarboxylase (n-C18:0) (EC 4.1.1.65), encoded by WE7_RS08795.
- 1-octadecanoyl-sn-glycerol 3-phosphate + Octadecanoyl-ACP (n-C18:0ACP) => acyl carrier protein + 1,2-dioctadecanoyl-sn-glycerol 3-phosphate in the cytosol. 1-octadecanoyl-sn-glycerol 3-phosphate O-acyltransferase (n-C18:0) (EC 2.3.1.51), encoded by WP_000965712.1 or WE7_RS15335.
- 1-octadecanoyl-sn-glycerol 3-phosphate + H2O => Glycerol 3-phosphate + H+ + octadecanoate (n-C18:0) in the cytosol. Lysophospholipase L1 (2-acylglycerophosphotidate, n-C18:0) (EC 3.1.1.5), encoded by WP_000487664.1 or WE7_RS11030.
- Glycerol 3-phosphate + cis-octadec-11-enoyl-[acyl-carrier protein] (n-C18:1) => 1-octadec-11-enoyl-sn-glycerol 3-phosphate + acyl carrier protein in the cytosol. glycerol-3-phosphate acyltransferase (C18:1) (EC 2.3.1.15), encoded by (WP_001272796.1 or WE7_RS09870) or (WE7_RS05275 and WE7_RS15130).
- 1-octadec-11-enoyl-sn-glycerol 3-phosphate + cis-octadec-11-enoyl-[acyl-carrier protein] (n-C18:1) => acyl carrier protein + 1,2-dioctadec-11-enoyl-sn-glycerol 3-phosphate in the cytosol. 1-octadec-7-enoyl-sn-glycerol 3-phosphate O-acyltransferase (n-C18:1) (EC 2.3.1.51), encoded by WP_000965712.1 or WE7_RS15335.
- CTP + H+ + 1,2-dioctadec-11-enoyl-sn-glycerol 3-phosphate => CDP-1,2-dioctadec-11-enoylglycerol + Diphosphate in the cytosol. CDP-diacylglycerol synthetase (n-C18:1) (EC 2.7.7.41), encoded by WP_020233386.1 or WE7_RS24495.
- CDP-1,2-dioctadec-11-enoylglycerol + H2O => CMP + 2 H+ + 1,2-dioctadec-11-enoyl-sn-glycerol 3-phosphate in the cytosol. CDP-Diacylglycerol pyrophostatase (n-C18:1) (EC 3.6.1.26), encoded by WP_000708998.1 or WE7_RS10530.
- CDP-1,2-dioctadec-11-enoylglycerol + Glycerol 3-phosphate => CMP + H+ + Phosphatidylglycerophosphate (dioctadec-11-enoyl, n-C18:1) in the cytosol. Phosphatidylglycerol synthase (n-C18:1) (EC 2.7.8.5), encoded by WP_001160187.1 or WE7_RS02495 or WE7_RS21845.
- H2O + Phosphatidylglycerophosphate (dioctadec-11-enoyl, n-C18:1) => Phosphatidylglycerol (dioctadec-11-enoyl, n-C18:1) + phosphate in the cytosol. phosphatidylglycerol phosphate phosphatase (n-C18:1) (EC 3.1.3.27), encoded by (WP_000154043.1 or WE7_RS23130) or (WP_001256550.1 or WE7_RS04050).
- CDP-1,2-dioctadec-11-enoylglycerol + L-serine => CMP + H+ + phosphatidylserine (dioctadec-11-enoyl, n-C18:1) in the cytosol. Phosphatidylserine syntase (n-C18:1) (EC 2.7.8.8), encoded by WE7_RS18090.
- H+ + phosphatidylserine (dioctadec-11-enoyl, n-C18:1) => CO2 + phosphatidylethanolamine (dioctadec-11-enoyl, n-C18:1) in the cytosol. Phosphatidylserine decarboxylase (n-C18:1) (EC 4.1.1.65), encoded by WE7_RS08795.
- 1-octadec-11-enoyl-sn-glycerol 3-phosphate + H2O => Glycerol 3-phosphate + H+ + octadecenoate (n-C18:1) in the cytosol. Lysophospholipase L1 (2-acylglycerophosphotidate, n-C18:1) (EC 3.1.1.5), encoded by WE7_RS11030 or WP_000487664.1.
- fa4coa,Anteiso-C15:0 CoA Anteisopentadecanoyl-CoA + Glycerol 3-phosphate + H+ => 1-anteisopentadecanoyl-sn-glycerol 3-phosphate (12-methyl-tetradecanoyl, anteiso-C15) + CoA in the cytosol. anteisopentadecanoyl-glycerol-3-phosphate O-acyltransferase (EC 2.3.1.15), encoded by (WP_001272796.1 or WE7_RS09870) or (WE7_RS05275 and WE7_RS15130).
- 1-anteisopentadecanoyl-sn-glycerol 3-phosphate (12-methyl-tetradecanoyl, anteiso-C15) + fa4coa,Anteiso-C15:0 CoA Anteisopentadecanoyl-CoA => CoA + H+ + 1,2-dianteisopentadecanoyl-sn-glycerol 3-phosphate (12-methyl-tetradecanoyl, anteiso-C15) in the cytosol. anteisopentadecanoyl-1-acylglycerol-3-phosphate O-acyltransferase (EC 2.3.1.51), encoded by WE7_RS15335 or WP_000965712.1.
- CTP + H+ + 1,2-dianteisopentadecanoyl-sn-glycerol 3-phosphate (12-methyl-tetradecanoyl, anteiso-C15) => CDP-1,2-dianteisopentadecanoylglycerol (12-methyl-tetradecanoyl, anteiso-C15) + Diphosphate in the cytosol. anteisopentadecanoyl-phosphatidate cytidylyltransferase (EC 2.7.7.41), encoded by WE7_RS24495 or WP_020233386.1.
- CDP-1,2-dianteisopentadecanoylglycerol (12-methyl-tetradecanoyl, anteiso-C15) + Glycerol 3-phosphate => CMP + H+ + Phosphatidylglycerophosphate (12-methyl-tetradecanoyl, anteiso-C15) in the cytosol. anteisopentadecanoyl-CDPdiacylglycerolsn-glycerol-3-phosphate 3-phosphatidyltransferase (EC 2.7.8.5), encoded by WP_001160187.1 or WE7_RS02495 or WE7_RS21845.
- H2O + Phosphatidylglycerophosphate (12-methyl-tetradecanoyl, anteiso-C15) => Phosphatidylglycerol (12-methyl-tetradecanoyl, anteiso-C15) + phosphate in the cytosol. anteisopentadecanoyl-Phosphatidylglycerophosphate phosphohydrolase (EC 3.1.3.27), encoded by (WE7_RS23130 or WP_000154043.1) or (WE7_RS04050 or WP_001256550.1).
- CDP-1,2-dianteisopentadecanoylglycerol (12-methyl-tetradecanoyl, anteiso-C15) + L-serine => CMP + H+ + Phosphatidylserine (12-methyl-tetradecanoyl, anteiso-C15) in the cytosol. anteisopentadecanoyl-CDPdiacylglycerol-serine O-phosphatidyltransferase (EC 2.7.8.8), encoded by WE7_RS18090.
- H+ + Phosphatidylserine (12-methyl-tetradecanoyl, anteiso-C15) => CO2 + Phosphatidylethanolamine (12-methyl-tetradecanoyl, anteiso-C15) in the cytosol. anteisopentadecanoyl-phosphatidylserine decarboxylase (EC 4.1.1.65), encoded by WE7_RS08795.
- fa12coa,Anteiso-C17:0 CoA Anteisoheptadecanoyl-CoA + Glycerol 3-phosphate => 1-anteisoheptadecanoyl-sn-glycerol 3-phosphate (14-methyl-hexadecanoyl, anteiso-C17) + CoA in the cytosol. anteisoheptadecanoyl-glycerol-3-phosphate O-acyltransferase (EC 2.3.1.15), encoded by (WP_001272796.1 or WE7_RS09870) or (WE7_RS05275 and WE7_RS15130).
- 1-anteisoheptadecanoyl-sn-glycerol 3-phosphate (14-methyl-hexadecanoyl, anteiso-C17) + fa12coa,Anteiso-C17:0 CoA Anteisoheptadecanoyl-CoA => CoA + 1,2-dianteisoheptadecanoyl-sn-glycerol 3-phosphate (14-methyl-hexadecanoyl, anteiso-C17) in the cytosol. anteisoheptadecanoyl-1-acylglycerol-3-phosphate O-acyltransferase (EC 2.3.1.51), encoded by WP_000965712.1 or WE7_RS15335.
- CTP + H+ + 1,2-dianteisoheptadecanoyl-sn-glycerol 3-phosphate (14-methyl-hexadecanoyl, anteiso-C17) => CDP-1,2-dianteisoheptadecanoylglycerol (14-methyl-hexadecanoyl, anteiso-C17) + Diphosphate in the cytosol. anteisoheptadecanoyl-phosphatidate cytidylyltransferase (EC 2.7.7.41), encoded by WE7_RS24495 or WP_020233386.1.
- CDP-1,2-dianteisoheptadecanoylglycerol (14-methyl-hexadecanoyl, anteiso-C17) + Glycerol 3-phosphate => CMP + H+ + Phosphatidylglycerophosphate (14-methyl-hexadecanoyl, anteiso-C17) in the cytosol. anteisoheptadecanoyl-CDPdiacylglycerolsn-glycerol-3-phosphate 3-phosphatidyltransferase (EC 2.7.8.5), encoded by WP_001160187.1 or WE7_RS21845 or WE7_RS02495.
- H2O + Phosphatidylglycerophosphate (14-methyl-hexadecanoyl, anteiso-C17) => Phosphatidylglycerol (14-methyl-hexadecanoyl, anteiso-C17) + phosphate in the cytosol. anteisoheptadecanoyl-Phosphatidylglycerophosphate phosphohydrolase (EC 3.1.3.27), encoded by (WE7_RS23130 or WP_000154043.1) or (WP_001256550.1 or WE7_RS04050).
- CDP-1,2-dianteisoheptadecanoylglycerol (14-methyl-hexadecanoyl, anteiso-C17) + L-serine => CMP + H+ + Phosphatidylserine (14-methyl-hexadecanoyl, anteiso-C17) in the cytosol. anteisoheptadecanoyl-CDPdiacylglycerol-serine O-phosphatidyltransferase (EC 2.7.8.8), encoded by WE7_RS18090.
- H+ + Phosphatidylserine (14-methyl-hexadecanoyl, anteiso-C17) => CO2 + Phosphatidylethanolamine (14-methyl-hexadecanoyl, anteiso-C17) in the cytosol. anteisoheptadecanoyl-phosphatidylserine decarboxylase (EC 4.1.1.65), encoded by WE7_RS08795.

Subsystem: Glycerophospholipid metabolism